One subsystem of ecModel_batch (SysBioChalmers/EnzymeConstrained_humanModels), a genome-scale metabolic model of Homo sapiens: 24 reactions and 3 genes.

1. (arm)
   CoA + GTP + itaconate => pmet_HMR_8662  (mitochondria)
   Genes: (SUCLG1 and SUCLG2) or (SUCLA2 and SUCLG1)

2. (No1)
   pmet_HMR_8662 [mitochondria] + 1.6947e-05 prot_P53597 [extracellular] + 1.6947e-05 prot_Q96I99 [extracellular] => GDP [mitochondria] + itaconyl-CoA [mitochondria] + Pi [mitochondria]
   Genes: SUCLG1 and SUCLG2

3. (arm)
   ADP + itaconyl-CoA + Pi => pmet_HMR_8663  (mitochondria)
   Genes: (SUCLG1 and SUCLG2) or (SUCLA2 and SUCLG1)

4. (No1)
   1.6947e-05 prot_P53597 [extracellular] + 1.6947e-05 prot_Q96I99 [extracellular] + pmet_HMR_8663 [mitochondria] => ATP [mitochondria] + CoA [mitochondria] + itaconate [mitochondria]
   Genes: SUCLG1 and SUCLG2

5. (reversible) (arm)
   ATP + CoA + itaconate => pmet_HMR_8663_REV  (mitochondria)
   Genes: (SUCLG1 and SUCLG2) or (SUCLA2 and SUCLG1)

6. (reversible) (No1)
   1.6947e-05 prot_P53597 [extracellular] + 1.6947e-05 prot_Q96I99 [extracellular] + pmet_HMR_8663_REV [mitochondria] => ADP [mitochondria] + itaconyl-CoA [mitochondria] + Pi [mitochondria]
   Genes: SUCLG1 and SUCLG2

7. (reversible) (arm)
   GDP + itaconyl-CoA + Pi => pmet_HMR_8662_REV  (mitochondria)
   Genes: (SUCLG1 and SUCLG2) or (SUCLA2 and SUCLG1)

8. (reversible) (No1)
   1.6947e-05 prot_P53597 [extracellular] + 1.6947e-05 prot_Q96I99 [extracellular] + pmet_HMR_8662_REV [mitochondria] => CoA [mitochondria] + GTP [mitochondria] + itaconate [mitochondria]
   Genes: SUCLG1 and SUCLG2

9. (reversible) (No2)
   9.9206e-07 prot_P53597 [extracellular] + 9.9206e-07 prot_Q9P2R7 [extracellular] + pmet_HMR_8662_REV [mitochondria] => CoA [mitochondria] + GTP [mitochondria] + itaconate [mitochondria]
   Genes: SUCLA2 and SUCLG1

10. (reversible) (No2)
   4.7241e-06 prot_P53597 [extracellular] + 4.7241e-06 prot_Q9P2R7 [extracellular] + pmet_HMR_8663_REV [mitochondria] => ADP [mitochondria] + itaconyl-CoA [mitochondria] + Pi [mitochondria]
   Genes: SUCLA2 and SUCLG1

11. (No2)
   1.2626e-05 prot_P53597 [extracellular] + 1.2626e-05 prot_Q9P2R7 [extracellular] + pmet_HMR_8663 [mitochondria] => ATP [mitochondria] + CoA [mitochondria] + itaconate [mitochondria]
   Genes: SUCLA2 and SUCLG1

12. (No2)
   pmet_HMR_8662 [mitochondria] + 6.8927e-06 prot_P53597 [extracellular] + 6.8927e-06 prot_Q9P2R7 [extracellular] => GDP [mitochondria] + itaconyl-CoA [mitochondria] + Pi [mitochondria]
   Genes: SUCLA2 and SUCLG1

13. (arm)
   ADP + mesaconyl-CoA + Pi => pmet_HMR_8667  (mitochondria)
   Genes: (SUCLG1 and SUCLG2) or (SUCLA2 and SUCLG1)

14. (No1)
   1.6947e-05 prot_P53597 [extracellular] + 1.6947e-05 prot_Q96I99 [extracellular] + pmet_HMR_8667 [mitochondria] => ATP [mitochondria] + CoA [mitochondria] + mesaconate [mitochondria]
   Genes: SUCLG1 and SUCLG2

15. (arm)
   CoA + GTP + mesaconate => pmet_HMR_8668  (mitochondria)
   Genes: (SUCLG1 and SUCLG2) or (SUCLA2 and SUCLG1)

16. (No1)
   1.6947e-05 prot_P53597 [extracellular] + 1.6947e-05 prot_Q96I99 [extracellular] + pmet_HMR_8668 [mitochondria] => GDP [mitochondria] + mesaconyl-CoA [mitochondria] + Pi [mitochondria]
   Genes: SUCLG1 and SUCLG2

17. (reversible) (arm)
   GDP + mesaconyl-CoA + Pi => pmet_HMR_8668_REV  (mitochondria)
   Genes: (SUCLG1 and SUCLG2) or (SUCLA2 and SUCLG1)

18. (reversible) (No1)
   1.6947e-05 prot_P53597 [extracellular] + 1.6947e-05 prot_Q96I99 [extracellular] + pmet_HMR_8668_REV [mitochondria] => CoA [mitochondria] + GTP [mitochondria] + mesaconate [mitochondria]
   Genes: SUCLG1 and SUCLG2

19. (reversible) (arm)
   ATP + CoA + mesaconate => pmet_HMR_8667_REV  (mitochondria)
   Genes: (SUCLG1 and SUCLG2) or (SUCLA2 and SUCLG1)

20. (reversible) (No1)
   1.6947e-05 prot_P53597 [extracellular] + 1.6947e-05 prot_Q96I99 [extracellular] + pmet_HMR_8667_REV [mitochondria] => ADP [mitochondria] + mesaconyl-CoA [mitochondria] + Pi [mitochondria]
   Genes: SUCLG1 and SUCLG2

21. (reversible) (No2)
   4.7241e-06 prot_P53597 [extracellular] + 4.7241e-06 prot_Q9P2R7 [extracellular] + pmet_HMR_8667_REV [mitochondria] => ADP [mitochondria] + mesaconyl-CoA [mitochondria] + Pi [mitochondria]
   Genes: SUCLA2 and SUCLG1

22. (reversible) (No2)
   9.9206e-07 prot_P53597 [extracellular] + 9.9206e-07 prot_Q9P2R7 [extracellular] + pmet_HMR_8668_REV [mitochondria] => CoA [mitochondria] + GTP [mitochondria] + mesaconate [mitochondria]
   Genes: SUCLA2 and SUCLG1

23. (No2)
   6.8927e-06 prot_P53597 [extracellular] + 6.8927e-06 prot_Q9P2R7 [extracellular] + pmet_HMR_8668 [mitochondria] => GDP [mitochondria] + mesaconyl-CoA [mitochondria] + Pi [mitochondria]
   Genes: SUCLA2 and SUCLG1

24. (No2)
   1.2626e-05 prot_P53597 [extracellular] + 1.2626e-05 prot_Q9P2R7 [extracellular] + pmet_HMR_8667 [mitochondria] => ATP [mitochondria] + CoA [mitochondria] + mesaconate [mitochondria]
   Genes: SUCLA2 and SUCLG1

Subsystem: C5-branched dibasic acid metabolism